EMBL GEMs Mucispirillum schaedleri ASF457: Reactions with no subsystem
Organism: Mucispirillum schaedleri ASF457
8 reactions and 6 genes.

1. Oxygen Independent coproporphyrinogen-III oxidase
   2 S-Adenosyl-L-methionine + Coproporphyrinogen III + 2 NADPH + 2 Ferredoxin (oxidized form 4:2) → 2 CO2 + 2 5'-Deoxyadenosine + 2 H+ + 2 L-Methionine + 2 NADP+ + Protoporphyrinogen IX + 2 Ferredoxin (reduced form 4:2)  (cytosol)
   Genes: WP_023275117.1

2. Biomass reaction
   0.000215957 10-Formyltetrahydrofolate + 0.497466 L-Alanine + 0.000215957 S-Adenosyl-L-methionine + 0.286451 L-Arginine + 0.233442 L-Asparagine + 0.233442 L-Aspartate + 52.4155 ATP + 0.00504062 Calcium + 0.00504062 Chloride + 0.000557809 CoA + 9.68419e-05 Co2+ + 0.129292 CTP + 0.000686609 Cu2+ + 0.0886878 L-Cysteine + 0.0253397 DATP + 0.0261638 DCTP + 0.0261638 DGTP + 0.0253397 DTTP + 0.000215957 FAD + 0.00650293 Fe2+ + 0.00756142 Fe3+ + 0.254849 L-Glutamine + 0.254849 L-Glutamate + 0.59329 Glycine + 0.208303 GTP + 47.0666 H2O + 0.0917461 L-Histidine + 0.281354 L-Isoleucine + 0.189029 Potassium + 0.436303 L-Leucine + 0.332324 L-Lysine + 0.148832 L-Methionine + 0.00840103 Magnesium + 0.000215957 5,10-Methylenetetrahydrofolate + 0.000669178 Mn2+ + 9.68419e-05 Menaquinol 8 + 0.00177318 NAD+ + 0.000432883 NADP+ + 0.179414 L-Phenylalanine + 0.214074 L-Proline + 0.000215957 Pyridoxal 5'-phosphate + 0.000215957 Riboflavin + 0.208977 L-Serine + 0.004201 Sulfate + 0.000215957 5,6,7,8-Tetrahydrofolate + 0.000215957 Thiamine diphosphate + 0.245675 L-Threonine + 0.0550478 L-Tryptophan + 0.133541 L-Tyrosine + 0.0968419 Undecaprenyl-diphospho-N-acetylmuramoyl-(N-acetylglucosamine)-L-ala-D-glu-meso-2,6-diaminopimeloyl-D-ala-D-ala + 0.139553 UTP + 0.409798 L-Valine + 0.000330231 Zinc → 52.2462 ADP + 52.2462 H+ + 52.242 Phosphate + 0.749462 Diphosphate  (cytosol)

3. LL-diaminopimelate aminotransferase, EC 2.6.1.83
   LL-2,6-Diaminoheptanedioate + 2-Oxoglutarate → L-Glutamate + H+ + H2O + 2,3,4,5-Tetrahydrodipicolinate  (cytosol)
   Genes: WP_023276146.1

4. IMP cyclohydrolase, EC 3.5.4.10
   5-Formamido-1-(5-phospho-D-ribosyl)imidazole-4-carboxamide → H2O + IMP  (cytosol)
   Genes: WP_023274858.1

5. Nicotinate phosphoribosyltransferase
   Nicotinate D-ribonucleotide + Diphosphate ⇌ H+ + Nicotinate + 5-Phospho-alpha-D-ribose 1-diphosphate  (cytosol)
   Genes: WP_023275056.1

6. Phosphoglycerate kinase
   3-Phospho-D-glyceroyl phosphate + ADP ⇌ 3-Phospho-D-glycerate + ATP  (cytosol)
   Genes: WP_023275009.1

7. SCYSSL
   2 Reduced glutathione + S-Sulfo-L-cysteine ⇌ L-Cysteine + Oxidized glutathione + H+ + Sulfite  (cytosol)

8. Cysteine lyase (nadph)
   L-Cysteine + H+ + NADPH → L-Alanine + Hydrogen sulfide + NADP+  (cytosol)
   Genes: WP_023276015.1